SRR9274929.asm1 (Gibbons-Lab/2021_microbiome_course_data): Secondary transporters
Organism: an organism or community that the file does not name
10 reactions and 8 genes.
The model file names no subsystems; reactions are grouped by the subsystem or pathway that their identifiers have in BiGG, VMH, KEGG or MetaCyc, so a group may be only a fragment of its pathway.

1. CAt6
   Calcium [cytosol] + Sodium [extracellular space] <-> Calcium [extracellular space] + Sodium [cytosol]
   Genes: k141_1968_1

2. CELBt2
   Cellobiose [extracellular space] + H+ [extracellular space] -> Cellobiose [cytosol] + H+ [cytosol]
   Genes: k141_375_19

3. GALt2_3
   Beta D-Galactose [extracellular space] + H+ [extracellular space] -> Beta D-Galactose [cytosol] + H+ [cytosol]
   Genes: k141_375_19

4. GLCAt2
   Alpha D-glucose [extracellular space] + H+ [extracellular space] -> Alpha D-glucose [cytosol] + H+ [cytosol]
   Genes: k141_375_19

5. MALt3r
   H+ [extracellular space] + L-Malate [cytosol] -> H+ [cytosol] + L-Malate [extracellular space]
   Genes: k141_1371_8

6. NAt6
   H+ [extracellular space] + Sodium [extracellular space] -> H+ [cytosol] + Sodium [cytosol]
   Genes: k141_1195_23

7. D sorbitol transport in via proton symport
   H+ [extracellular space] + D-Sorbitol [extracellular space] -> H+ [cytosol] + D-Sorbitol [cytosol]
   Genes: k141_375_19 or k141_717_1

8. XANt3
   Uracil [extracellular space] + Xanthine [extracellular space] -> Uracil [cytosol] + Xanthine [cytosol]
   Genes: k141_2193_7

9. Major Facilitator(MFS) TCDB:2.A.18.6.3
   L-Aspartate [extracellular space] + Sodium [extracellular space] -> L-Aspartate [cytosol] + Sodium [cytosol]
   Genes: k141_962_1

10. Major Facilitator(MFS) TCDB:2.A.1.14.6
   Sodium [extracellular space] + Phosphate [extracellular space] -> Sodium [cytosol] + Phosphate [cytosol]
   Genes: k141_2333_3

Genes: k141_1968_1, k141_375_19, k141_1371_8, k141_1195_23, k141_717_1, k141_2193_7, k141_962_1, k141_2333_3